Carbapenem biosynthesis - Rhodopseudomonas palustris CGA009
KEGG pathway rpa00332
Organism: Rhodopseudomonas palustris CGA009 (Prokaryotes > Bacteria > Alphaproteobacteria > Rhodopseudomonas)
Genes are placed on KEGG's reference pathway by orthology. The organism may not use every step.
Class: Metabolism > Biosynthesis of other secondary metabolites

Carbapenems are broad-spectrum beta-lactam antibiotics, which are often considered as the antibiotics of last resort. A naturally occurring carbapenem, thienamycin, was first discovered in Streptomyces cattleya. This diagram shows how a simple carbapenem, carbapenem-3-carboxylate, is synthesized from malonyl-CoA and pyrroline-5-carboxylate. For structurally complex carbapenems, such as thienamycin, olivanic acid, epi-thienamycin and carbapenems of the OA-6129 group, uncertainty remains about the mechanism and timing for the inversion of the C-5 carbapenam bridgehead, the desaturation of the C-2/C-3 bond and the attachment of the C-2 and C-6 side chains.

Reactions:
  L-Glutamate => L-Glutamyl 5-phosphate. ATP + L-Glutamate <=> ADP + L-Glutamyl 5-phosphate (R00239, EC 2.7.2.11). Catalysed by glutamate 5-kinase: proB (TX73_000850).
  L-Glutamyl 5-phosphate => L-Glutamate 5-semialdehyde. L-Glutamate 5-semialdehyde + Orthophosphate + NADP+ <=> L-Glutamyl 5-phosphate + NADPH + H+ (R03313, EC 1.2.1.41). Catalysed by glutamate-5-semialdehyde dehydrogenase: TX73_000855.

Compounds on the reference map, across all species:
CoA; L-Glutamate; Malonyl-CoA; L-Cysteine; L-Proline; Pantetheine; Pantetheine 4'-phosphate; L-Glutamate 5-semialdehyde; L-Glutamyl 5-phosphate; (S)-1-Pyrroline-5-carboxylate; Thienamycin; (5R)-Carbapen-2-em-3-carboxylate; Epithienamycin E; (2S,5S)-trans-Carboxymethylproline; (3S,5S)-Carbapenam-3-carboxylic acid; 8-Dehydroxythienamycin; Northienamycin; OA-6129 B1; OA-6129 B2; N-Acetylthienamycin; Epithienamycin F; OA-6129 A; OA-6129 C; MM 4550; Deacetylepithienamycin F; C20817; C20818; C20819; 2,3-Dihydrothienamycin; C20821; C20822; C20823

Related pathways:
  Arginine and proline metabolism
